Arginine and proline metabolism in Armatimonadetes bacterium UBA1398
Subsystem of 1953131.0 (lanl/friendlyNets), a genome-scale metabolic model of Armatimonadetes bacterium UBA1398. It holds 16 reactions and 13 genes.
The model file names no subsystems; reactions are grouped by the subsystem or pathway that their identifiers have in BiGG, VMH, KEGG or MetaCyc, so a group may be only a fragment of its pathway.

- 2-Oxoglutarate + N-Acetylornithine <-> 2-Acetamido-5-oxopentanoate + L-Glutamate in the cytosol. N2-Acetyl-L-ornithine:2-oxoglutarate aminotransferase (EC 2.6.1.11), encoded by MCX8052640.1 or MCX8053994.1 or MCX8053267.1.
- L-Glutamate + ATP -> L-Glutamyl 5-phosphate + ADP in the cytosol. ATP:L-glutamate 5-phosphotransferase (EC 2.7.2.11), encoded by MCX8053089.1.
- NADPH + H+ + L-Glutamyl 5-phosphate -> L-Glutamate5-semialdehyde + NADP + Phosphate in the cytosol. L-glutamate-5-semialdehyde:NADP+ 5-oxidoreductase (phosphorylating) (EC 1.2.1.41), encoded by MCX8053088.1.
- L-Glutamate5-semialdehyde -> H2O + H+ + 1-Pyrroline-5-carboxylate in the cytosol. L-glutamate 5-semialdehyde dehydratase (spontaneous), no gene assigned.
- NADP + L-Proline <-> 1-Pyrroline-5-carboxylate + NADPH + 2 H+ in the cytosol. L-Proline:NADP+ 5-oxidoreductase (EC 1.5.1.2), encoded by MCX8052537.1.
- NAD + L-Proline <-> NADH + 2 H+ + 1-Pyrroline-5-carboxylate in the cytosol. L-Proline:NAD+ 5-oxidoreductase (EC 1.5.1.2), encoded by MCX8052537.1.
- Acetyl-CoA + L-Glutamate -> N-Acetyl-L-glutamate + CoA + H+ in the cytosol. Acetyl-CoA:L-glutamate N-acetyltransferase (EC 2.3.1.1), encoded by MCX8052985.1 or MCX8053638.1.
- N-Acetylornithine + L-Glutamate <-> Ornithine + N-Acetyl-L-glutamate in the cytosol. N2-Acetyl-L-ornithine:L-glutamate N-acetyltransferase (EC 2.3.1.35), encoded by MCX8052985.1.
- H2O + N-Acetylornithine <-> Acetate + Ornithine in the cytosol. N2-Acetyl-L-ornithine amidohydrolase (EC 3.5.1.14, 3.5.1.16), encoded by MCX8052905.1.
- N-Acetyl-L-citrulline + H2O <-> Acetate + Citrulline in the cytosol. N-acetyl-L-citrulline amidohydrolase (EC 3.5.1.16), encoded by MCX8052905.1.
- Ornithine + Carbamoylphosphate -> Phosphate + H+ + Citrulline in the cytosol. Carbamoyl-phosphate:L-ornithine carbamoyltransferase (EC 2.1.3.3), encoded by MCX8053268.1.
- Ornithine + H+ -> CO2 + Putrescine in the cytosol. L-ornithine carboxy-lyase (putrescine-forming) (EC 4.1.1.17), no gene assigned.
- NADPH + H+ + Putrescine + L-Aspartate4-semialdehyde -> H2O + NADP + (2S)-2-amino-5-[(3-aminopropyl)amino]pentanoate in the cytosol. carboxyspermidine:NADP+ oxidoreductase (EC 1.5.1.-, 1.5.1.43), no gene assigned.
- (2S)-2-amino-5-[(3-aminopropyl)amino]pentanoate + H+ -> CO2 + Spermidine in the cytosol. carboxyspermidine carboxy-lyase (spermidine-forming) (EC 4.1.1.-, 4.1.1.96), no gene assigned.
- ATP + N-Acetyl-L-glutamate <-> n-acetylglutamyl-phosphate + ADP in the cytosol. ATP:N-acetyl-L-glutamate 5-phosphotransferase (EC 2.7.2.8), encoded by MCX8053993.1.
- NADPH + H+ + n-acetylglutamyl-phosphate -> NADP + Phosphate + 2-Acetamido-5-oxopentanoate in the cytosol. N-acetyl-L-glutamate-5-semialdehyde:NADP+ 5-oxidoreductase (phosphrylating) (EC 1.2.1.38), encoded by MCX8054026.1 or MCX8052984.1.

Genes: MCX8053089.1, MCX8052985.1, MCX8053638.1, MCX8052640.1, MCX8053994.1, MCX8053267.1, MCX8053993.1, MCX8052537.1, MCX8052905.1, MCX8053088.1, MCX8054026.1, MCX8052984.1, MCX8053268.1